One subsystem of Gut microbiome atlas model msp_1476, a genome-scale metabolic model of Haemophilus pittmaniae (metagenomic species pangenome msp_1476): 3 reactions.
The model file names no subsystems; reactions are grouped by the subsystem or pathway that their identifiers have in BiGG, VMH, KEGG or MetaCyc, so a group may be only a fragment of its pathway.

- PPi + Biotinyl-5-AMP => ATP + H+ + BIOT in the cytosol. Biotin:CoA ligase (AMP-forming) (EC 6.2.1.11, 6.3.4.9, 6.3.4.10, 6.3.4.11, 6.3.4.15), no gene assigned.
- ATP + CO2 + 7-8-Diaminononanoate => ADP + Phosphate + 3 H+ + Dethiobiotin in the cytosol. 7,8-Diaminononanoate:carbon-dioxide cyclo-ligase (EC 6.3.3.3), no gene assigned.
- Biotinyl-5-AMP + Apo-[carboxylase] => AMP + Holo-[carboxylase] in the cytosol. Biotinyl-5'-AMP:apo-[carboxylase] ligase (AMP-forming) (EC 6.3.4.9, 6.3.4.10, 6.3.4.11, 6.3.4.15), no gene assigned.

Subsystem: Biotin metabolism